Valine, leucine and isoleucine degradation - Helicobacter pylori SNT49
KEGG pathway hen00280
Organism: Helicobacter pylori SNT49 (Prokaryotes > Bacteria > Campylobacterota > Helicobacter)
Derived from the reference map by orthology, which does not show that the pathway is active here.
Class: Metabolism > Amino acid metabolism

Reactions:
* L-Leucine <=> 4-Methyl-2-oxopentanoate. L-Leucine + 2-Oxoglutarate <=> 4-Methyl-2-oxopentanoate + L-Glutamate (R01090, EC 2.6.1.42). Catalysed by branched-chain amino acid aminotransferase: HPSNT_07265.
* Acetyl-CoA <=> Acetoacetyl-CoA. 2 Acetyl-CoA <=> CoA + Acetoacetyl-CoA (R00238, EC 2.3.1.9). Catalysed by acetyl-CoA C-acetyltransferase: HPSNT_03555.
* (S)-3-Hydroxyisobutyrate <=> (S)-Methylmalonate semialdehyde. (S)-3-Hydroxyisobutyrate + NAD+ <=> (S)-Methylmalonate semialdehyde + NADH + H+ (R05066, EC 1.1.1.31). Catalysed by 3-hydroxyisobutyrate dehydrogenase: HPSNT_03300.
* Acetoacetate <=> Acetoacetyl-CoA. Succinyl-CoA + Acetoacetate <=> Succinate + Acetoacetyl-CoA (R00410, EC 2.8.3.5). Catalysed by 3-oxoacid CoA-transferase subunit A: HPSNT_03560; 3-oxoacid CoA-transferase subunit B: HPSNT_03565.
* L-Valine <=> 3-Methyl-2-oxobutanoic acid. L-Valine + 2-Oxoglutarate <=> 3-Methyl-2-oxobutanoic acid + L-Glutamate (R01214, EC 2.6.1.42). Catalysed by branched-chain amino acid aminotransferase: HPSNT_07265.
* L-Isoleucine <=> (S)-3-Methyl-2-oxopentanoic acid. L-Isoleucine + 2-Oxoglutarate <=> (S)-3-Methyl-2-oxopentanoic acid + L-Glutamate (R02199, EC 2.6.1.42). Catalysed by branched-chain amino acid aminotransferase: HPSNT_07265.
